pair2_40-160REF (csiro/PLUM): Intracellular source/sink
Organism: Pseudomonas aeruginosa PAO1
1 reaction.
The model file names no subsystems; reactions are grouped by the subsystem or pathway that their identifiers have in BiGG, VMH, KEGG or MetaCyc, so a group may be only a fragment of its pathway.

Boundary reactions, cytosol, leaves the system: Fumarate.